# Fatty acid biosynthesis - Nocardioides sp. TF02-7
KEGG pathway nof00061
Organism: Nocardioides sp. TF02-7 (Prokaryotes > Bacteria > Actinomycetota > Nocardioides)
Projected from a reference pathway through KEGG orthologs, so not all of it need apply to this organism.
Only part of this genome's gene assignments is listed here.
Class: Metabolism > Lipid metabolism

Reactions
Acetoacetyl-[acp] <=> (3R)-3-Hydroxybutanoyl-[acyl-carrier protein]. (3R)-3-Hydroxybutanoyl-[acyl-carrier protein] + NADP+ <=> Acetoacetyl-[acp] + NADPH + H+ (R04533, EC 1.1.1.100). Catalysed by 3-oxoacyl-[acyl-carrier protein] reductase: fabG (MF408_13905).
3-Oxohexanoyl-[acp] <=> (3R)-3-Hydroxyhexanoyl-[acyl-carrier protein]. (3R)-3-Hydroxyhexanoyl-[acyl-carrier protein] + NADP+ <=> 3-Oxohexanoyl-[acp] + NADPH + H+ (R04953, EC 1.1.1.100). Catalysed by 3-oxoacyl-[acyl-carrier protein] reductase: fabG.
3-Oxooctanoyl-[acp] <=> (3R)-3-Hydroxyoctanoyl-[acyl-carrier protein]. (3R)-3-Hydroxyoctanoyl-[acyl-carrier protein] + NADP+ <=> 3-Oxooctanoyl-[acp] + NADPH + H+ (R04536, EC 1.1.1.100). Catalysed by 3-oxoacyl-[acyl-carrier protein] reductase: fabG.
3-Oxodecanoyl-[acp] <=> (3R)-3-Hydroxydecanoyl-[acyl-carrier protein]. (3R)-3-Hydroxydecanoyl-[acyl-carrier protein] + NADP+ <=> 3-Oxodecanoyl-[acp] + NADPH (R04534, EC 1.1.1.100). Catalysed by 3-oxoacyl-[acyl-carrier protein] reductase: fabG.
3-Oxododecanoyl-[acp] <=> (3R)-3-Hydroxydodecanoyl-[acyl-carrier protein]. (3R)-3-Hydroxydodecanoyl-[acyl-carrier protein] + NADP+ <=> 3-Oxododecanoyl-[acp] + NADPH + H+ (R04964, EC 1.1.1.100). Catalysed by 3-oxoacyl-[acyl-carrier protein] reductase: fabG.
3-Oxotetradecanoyl-[acp] <=> (3R)-3-Hydroxytetradecanoyl-[acyl-carrier protein]. (3R)-3-Hydroxytetradecanoyl-[acyl-carrier protein] + NADP+ <=> 3-Oxotetradecanoyl-[acp] + NADPH + H+ (R04566, EC 1.1.1.100). Catalysed by 3-oxoacyl-[acyl-carrier protein] reductase: fabG.
3-Oxohexadecanoyl-[acp] <=> (3R)-3-Hydroxypalmitoyl-[acyl-carrier protein]. (3R)-3-Hydroxypalmitoyl-[acyl-carrier protein] + NADP+ <=> 3-Oxohexadecanoyl-[acp] + NADPH + H+ (R04543, EC 1.1.1.100). Catalysed by 3-oxoacyl-[acyl-carrier protein] reductase: fabG.
Hexadecanoic acid => Palmitoyl-CoA. ATP + Hexadecanoic acid + CoA <=> AMP + Palmitoyl-CoA + Diphosphate (R01280, EC 6.2.1.3). Catalysed by long-chain-fatty-acid---CoA ligase: MF408_00630.
3-Oxoacyl-[acyl-carrier protein] <=> (3R)-3-Hydroxyacyl-[acyl-carrier protein]. (3R)-3-Hydroxyacyl-[acyl-carrier protein] + NADP+ <=> 3-Oxoacyl-[acyl-carrier protein] + NADPH + H+ (R02767, EC 1.1.1.100). Catalysed by 3-oxoacyl-[acyl-carrier protein] reductase: fabG.
3-Oxostearoyl-[acp] <=> (3R)-3-Hydroxyoctadecanoyl-[acyl-carrier protein]. 3-Oxostearoyl-[acp] + NADPH + H+ <=> (3R)-3-Hydroxyoctadecanoyl-[acyl-carrier protein] + NADP+ (R07763, EC 1.1.1.100). Catalysed by 3-oxoacyl-[acyl-carrier protein] reductase: fabG.
Long-chain fatty acid => Long-chain acyl-CoA. ATP + Long-chain fatty acid + CoA <=> AMP + Diphosphate + Long-chain acyl-CoA (R00390, EC 6.2.1.3). Catalysed by long-chain-fatty-acid---CoA ligase: MF408_00630.

Modules complete in this genome
beta-Oxidation, acyl-CoA synthesis (M00086)
